Water-water cycle in an organism or community that the file does not name (part 85 of 206)
Subsystem of Model Exported from COBRA Toolbox (emilpaulitz/PCM), a genome-scale metabolic model of an organism or community that the file does not name. It holds 4779 reactions and 70 genes.

1967. photosystem II, EC 1.10.3.9
   2 H2O, water [chloroplast] + 4 H+, proton [chloroplast] + 4 Photon [chloroplast] + 2 Plastoquinone-9 [chloroplast] + 0.00847227 prot_G00024 [chloroplast] + 0.00585607 prot_G00137 [chloroplast] + 0.00852701 prot_G00232 [chloroplast] + 0.0043989 prot_G00284 [chloroplast] + 0.00411388 prot_G00503 [chloroplast] + 0.00354605 prot_G00579 [chloroplast] + 0.0105973 prot_G00800 [chloroplast] + 0.00334461 prot_G00816 [chloroplast] + 0.00721216 prot_G01079 [chloroplast] + 0.0106965 prot_G01588 [chloroplast] + 0.0170967 prot_G01601 [chloroplast] + 0.0266649 prot_G01696 [chloroplast] + 0.0033811 prot_G01722 [chloroplast] + 0.0144323 prot_P56761 [chloroplast] + 0.00342562 prot_P56779 [chloroplast] + 0.00150243 prot_P56781 [chloroplast] + 0.0025454 prot_P56782 [chloroplast] + 0.00239724 prot_P56790 [chloroplast] + 0.00163125 prot_P60129 [chloroplast] + 0.00139477 prot_P61839 [chloroplast] + 0.00161446 prot_P62095 [chloroplast] + 0.00152104 prot_P62100 [chloroplast] + 0.00138054 prot_P62109 [chloroplast] + 0.00172321 prot_P62113 [chloroplast] => O2, oxygen [chloroplast] + 4 H+, proton [thylakoidLumen] + 2 Plastoquinol-9 [chloroplast]
   Genes: ATTanz_1_CG10360 and ATTanz_1_CG10590 and ATTanz_1_CG11030 and ATTanz_1_CG11460 and ATTanz_1_1G15490 and ATTanz_1_1G42390 and ATTanz_1_1G59910 and ATTanz_1_1G70640 and ATTanz_1_2G14190 and ATTanz_1_2G29960 and ATTanz_1_3G30260 and ATTanz_1_3G46540 and ATTanz_1_4G28350 and AtCg00070 and AtCg00080 and AtCg00220 and AtCg00270 and AtCg00300 and AtCg00550 and AtCg00560 and AtCg00570 and AtCg00580 and AtCg00690 and AtCg00700

1968. photosystem II, EC 1.10.3.9
   2 H2O, water [chloroplast] + 4 H+, proton [chloroplast] + 4 Photon [chloroplast] + 2 Plastoquinone-9 [chloroplast] + 0.00847227 prot_G00024 [chloroplast] + 0.00585607 prot_G00137 [chloroplast] + 0.00852701 prot_G00232 [chloroplast] + 0.0043989 prot_G00284 [chloroplast] + 0.00411388 prot_G00503 [chloroplast] + 0.00354605 prot_G00579 [chloroplast] + 0.00334461 prot_G00816 [chloroplast] + 0.00721216 prot_G01079 [chloroplast] + 0.0106338 prot_G01365 [chloroplast] + 0.0266649 prot_G01696 [chloroplast] + 0.0118793 prot_G01706 [chloroplast] + 0.0170967 prot_G01731 [chloroplast] + 0.0033811 prot_G01765 [chloroplast] + 0.0144323 prot_P56761 [chloroplast] + 0.00342562 prot_P56779 [chloroplast] + 0.00150243 prot_P56781 [chloroplast] + 0.0025454 prot_P56782 [chloroplast] + 0.00239724 prot_P56790 [chloroplast] + 0.00163125 prot_P60129 [chloroplast] + 0.00139477 prot_P61839 [chloroplast] + 0.00161446 prot_P62095 [chloroplast] + 0.00152104 prot_P62100 [chloroplast] + 0.00138054 prot_P62109 [chloroplast] + 0.00172321 prot_P62113 [chloroplast] => O2, oxygen [chloroplast] + 4 H+, proton [thylakoidLumen] + 2 Plastoquinol-9 [chloroplast]
   Genes: ATTanz_1_CG10190 and ATTanz_1_CG10590 and ATTanz_1_CG11360 and ATTanz_1_CG11450 and ATTanz_1_1G15490 and ATTanz_1_1G42390 and ATTanz_1_1G59910 and ATTanz_1_1G70640 and ATTanz_1_2G14190 and ATTanz_1_2G29960 and ATTanz_1_3G30260 and ATTanz_1_4G28350 and ATTanz_1_5G66040 and AtCg00070 and AtCg00080 and AtCg00220 and AtCg00270 and AtCg00300 and AtCg00550 and AtCg00560 and AtCg00570 and AtCg00580 and AtCg00690 and AtCg00700

1969. photosystem II, EC 1.10.3.9
   2 H2O, water [chloroplast] + 4 H+, proton [chloroplast] + 4 Photon [chloroplast] + 2 Plastoquinone-9 [chloroplast] + 0.00847227 prot_G00024 [chloroplast] + 0.00585607 prot_G00137 [chloroplast] + 0.00852701 prot_G00232 [chloroplast] + 0.0043989 prot_G00284 [chloroplast] + 0.00411388 prot_G00503 [chloroplast] + 0.00354605 prot_G00579 [chloroplast] + 0.0105973 prot_G00800 [chloroplast] + 0.00334461 prot_G00816 [chloroplast] + 0.00721216 prot_G01079 [chloroplast] + 0.0118793 prot_G01589 [chloroplast] + 0.0170967 prot_G01601 [chloroplast] + 0.0033811 prot_G01684 [chloroplast] + 0.0266649 prot_G01698 [chloroplast] + 0.0144323 prot_P56761 [chloroplast] + 0.00342562 prot_P56779 [chloroplast] + 0.00150243 prot_P56781 [chloroplast] + 0.0025454 prot_P56782 [chloroplast] + 0.00239724 prot_P56790 [chloroplast] + 0.00163125 prot_P60129 [chloroplast] + 0.00139477 prot_P61839 [chloroplast] + 0.00161446 prot_P62095 [chloroplast] + 0.00152104 prot_P62100 [chloroplast] + 0.00138054 prot_P62109 [chloroplast] + 0.00172321 prot_P62113 [chloroplast] => O2, oxygen [chloroplast] + 4 H+, proton [thylakoidLumen] + 2 Plastoquinol-9 [chloroplast]
   Genes: ATTanz_1_CG10300 and ATTanz_1_CG10540 and ATTanz_1_CG11030 and ATTanz_1_CG11570 and ATTanz_1_1G15490 and ATTanz_1_1G42390 and ATTanz_1_1G59910 and ATTanz_1_1G70640 and ATTanz_1_2G14190 and ATTanz_1_2G29960 and ATTanz_1_3G30260 and ATTanz_1_3G46540 and ATTanz_1_4G28350 and AtCg00070 and AtCg00080 and AtCg00220 and AtCg00270 and AtCg00300 and AtCg00550 and AtCg00560 and AtCg00570 and AtCg00580 and AtCg00690 and AtCg00700

1970. photosystem II, EC 1.10.3.9
   2 H2O, water [chloroplast] + 4 H+, proton [chloroplast] + 4 Photon [chloroplast] + 2 Plastoquinone-9 [chloroplast] + 0.00847227 prot_G00024 [chloroplast] + 0.00585607 prot_G00137 [chloroplast] + 0.00852701 prot_G00232 [chloroplast] + 0.0043989 prot_G00284 [chloroplast] + 0.00411388 prot_G00503 [chloroplast] + 0.00354605 prot_G00579 [chloroplast] + 0.0105973 prot_G00800 [chloroplast] + 0.00334461 prot_G00816 [chloroplast] + 0.00721216 prot_G01079 [chloroplast] + 0.0118793 prot_G01589 [chloroplast] + 0.0033811 prot_G01765 [chloroplast] + 0.0167511 prot_G01767 [chloroplast] + 0.014829 prot_G01779 [chloroplast] + 0.0144323 prot_P56761 [chloroplast] + 0.00342562 prot_P56779 [chloroplast] + 0.00150243 prot_P56781 [chloroplast] + 0.0025454 prot_P56782 [chloroplast] + 0.00239724 prot_P56790 [chloroplast] + 0.00163125 prot_P60129 [chloroplast] + 0.00139477 prot_P61839 [chloroplast] + 0.00161446 prot_P62095 [chloroplast] + 0.00152104 prot_P62100 [chloroplast] + 0.00138054 prot_P62109 [chloroplast] + 0.00172321 prot_P62113 [chloroplast] => O2, oxygen [chloroplast] + 4 H+, proton [thylakoidLumen] + 2 Plastoquinol-9 [chloroplast]
   Genes: ATTanz_1_CG10300 and ATTanz_1_CG10430 and ATTanz_1_CG11350 and ATTanz_1_CG11360 and ATTanz_1_1G15490 and ATTanz_1_1G42390 and ATTanz_1_1G59910 and ATTanz_1_1G70640 and ATTanz_1_2G14190 and ATTanz_1_2G29960 and ATTanz_1_3G30260 and ATTanz_1_3G46540 and ATTanz_1_4G28350 and AtCg00070 and AtCg00080 and AtCg00220 and AtCg00270 and AtCg00300 and AtCg00550 and AtCg00560 and AtCg00570 and AtCg00580 and AtCg00690 and AtCg00700

1971. photosystem II, EC 1.10.3.9
   2 H2O, water [chloroplast] + 4 H+, proton [chloroplast] + 4 Photon [chloroplast] + 2 Plastoquinone-9 [chloroplast] + 0.00847227 prot_G00024 [chloroplast] + 0.00585607 prot_G00137 [chloroplast] + 0.00852701 prot_G00232 [chloroplast] + 0.0043989 prot_G00284 [chloroplast] + 0.00411388 prot_G00503 [chloroplast] + 0.00354605 prot_G00579 [chloroplast] + 0.0105973 prot_G00800 [chloroplast] + 0.00334461 prot_G00816 [chloroplast] + 0.00721216 prot_G01079 [chloroplast] + 0.0118793 prot_G01589 [chloroplast] + 0.0033811 prot_G01664 [chloroplast] + 0.0170967 prot_G01731 [chloroplast] + 0.014829 prot_G01779 [chloroplast] + 0.0144323 prot_P56761 [chloroplast] + 0.00342562 prot_P56779 [chloroplast] + 0.00150243 prot_P56781 [chloroplast] + 0.0025454 prot_P56782 [chloroplast] + 0.00239724 prot_P56790 [chloroplast] + 0.00163125 prot_P60129 [chloroplast] + 0.00139477 prot_P61839 [chloroplast] + 0.00161446 prot_P62095 [chloroplast] + 0.00152104 prot_P62100 [chloroplast] + 0.00138054 prot_P62109 [chloroplast] + 0.00172321 prot_P62113 [chloroplast] => O2, oxygen [chloroplast] + 4 H+, proton [thylakoidLumen] + 2 Plastoquinol-9 [chloroplast]
   Genes: ATTanz_1_CG10300 and ATTanz_1_CG10430 and ATTanz_1_CG11260 and ATTanz_1_CG11450 and ATTanz_1_1G15490 and ATTanz_1_1G42390 and ATTanz_1_1G59910 and ATTanz_1_1G70640 and ATTanz_1_2G14190 and ATTanz_1_2G29960 and ATTanz_1_3G30260 and ATTanz_1_3G46540 and ATTanz_1_4G28350 and AtCg00070 and AtCg00080 and AtCg00220 and AtCg00270 and AtCg00300 and AtCg00550 and AtCg00560 and AtCg00570 and AtCg00580 and AtCg00690 and AtCg00700

1972. photosystem II, EC 1.10.3.9
   2 H2O, water [chloroplast] + 4 H+, proton [chloroplast] + 4 Photon [chloroplast] + 2 Plastoquinone-9 [chloroplast] + 0.00847227 prot_G00024 [chloroplast] + 0.00585607 prot_G00137 [chloroplast] + 0.00852701 prot_G00232 [chloroplast] + 0.0043989 prot_G00284 [chloroplast] + 0.00411388 prot_G00503 [chloroplast] + 0.00354605 prot_G00579 [chloroplast] + 0.0105973 prot_G00800 [chloroplast] + 0.00334461 prot_G00816 [chloroplast] + 0.00721216 prot_G01079 [chloroplast] + 0.0118793 prot_G01589 [chloroplast] + 0.0170967 prot_G01673 [chloroplast] + 0.0033811 prot_G01722 [chloroplast] + 0.014829 prot_G01779 [chloroplast] + 0.0144323 prot_P56761 [chloroplast] + 0.00342562 prot_P56779 [chloroplast] + 0.00150243 prot_P56781 [chloroplast] + 0.0025454 prot_P56782 [chloroplast] + 0.00239724 prot_P56790 [chloroplast] + 0.00163125 prot_P60129 [chloroplast] + 0.00139477 prot_P61839 [chloroplast] + 0.00161446 prot_P62095 [chloroplast] + 0.00152104 prot_P62100 [chloroplast] + 0.00138054 prot_P62109 [chloroplast] + 0.00172321 prot_P62113 [chloroplast] => O2, oxygen [chloroplast] + 4 H+, proton [thylakoidLumen] + 2 Plastoquinol-9 [chloroplast]
   Genes: ATTanz_1_CG10300 and ATTanz_1_CG10430 and ATTanz_1_CG11250 and ATTanz_1_CG11460 and ATTanz_1_1G15490 and ATTanz_1_1G42390 and ATTanz_1_1G59910 and ATTanz_1_1G70640 and ATTanz_1_2G14190 and ATTanz_1_2G29960 and ATTanz_1_3G30260 and ATTanz_1_3G46540 and ATTanz_1_4G28350 and AtCg00070 and AtCg00080 and AtCg00220 and AtCg00270 and AtCg00300 and AtCg00550 and AtCg00560 and AtCg00570 and AtCg00580 and AtCg00690 and AtCg00700

1973. photosystem II, EC 1.10.3.9
   2 H2O, water [chloroplast] + 4 H+, proton [chloroplast] + 4 Photon [chloroplast] + 2 Plastoquinone-9 [chloroplast] + 0.00847227 prot_G00024 [chloroplast] + 0.00585607 prot_G00137 [chloroplast] + 0.00852701 prot_G00232 [chloroplast] + 0.0043989 prot_G00284 [chloroplast] + 0.00411388 prot_G00503 [chloroplast] + 0.00354605 prot_G00579 [chloroplast] + 0.0105973 prot_G00800 [chloroplast] + 0.00334461 prot_G00816 [chloroplast] + 0.00721216 prot_G01079 [chloroplast] + 0.0266649 prot_G01698 [chloroplast] + 0.0118793 prot_G01706 [chloroplast] + 0.0033811 prot_G01765 [chloroplast] + 0.0167511 prot_G01767 [chloroplast] + 0.0144323 prot_P56761 [chloroplast] + 0.00342562 prot_P56779 [chloroplast] + 0.00150243 prot_P56781 [chloroplast] + 0.0025454 prot_P56782 [chloroplast] + 0.00239724 prot_P56790 [chloroplast] + 0.00163125 prot_P60129 [chloroplast] + 0.00139477 prot_P61839 [chloroplast] + 0.00161446 prot_P62095 [chloroplast] + 0.00152104 prot_P62100 [chloroplast] + 0.00138054 prot_P62109 [chloroplast] + 0.00172321 prot_P62113 [chloroplast] => O2, oxygen [chloroplast] + 4 H+, proton [thylakoidLumen] + 2 Plastoquinol-9 [chloroplast]
   Genes: ATTanz_1_CG10190 and ATTanz_1_CG10540 and ATTanz_1_CG11350 and ATTanz_1_CG11360 and ATTanz_1_1G15490 and ATTanz_1_1G42390 and ATTanz_1_1G59910 and ATTanz_1_1G70640 and ATTanz_1_2G14190 and ATTanz_1_2G29960 and ATTanz_1_3G30260 and ATTanz_1_3G46540 and ATTanz_1_4G28350 and AtCg00070 and AtCg00080 and AtCg00220 and AtCg00270 and AtCg00300 and AtCg00550 and AtCg00560 and AtCg00570 and AtCg00580 and AtCg00690 and AtCg00700

1974. photosystem II, EC 1.10.3.9
   2 H2O, water [chloroplast] + 4 H+, proton [chloroplast] + 4 Photon [chloroplast] + 2 Plastoquinone-9 [chloroplast] + 0.00847227 prot_G00024 [chloroplast] + 0.00585607 prot_G00137 [chloroplast] + 0.00852701 prot_G00232 [chloroplast] + 0.0043989 prot_G00284 [chloroplast] + 0.00411388 prot_G00503 [chloroplast] + 0.00354605 prot_G00579 [chloroplast] + 0.0105973 prot_G00800 [chloroplast] + 0.00334461 prot_G00816 [chloroplast] + 0.00721216 prot_G01079 [chloroplast] + 0.0033811 prot_G01664 [chloroplast] + 0.0266649 prot_G01698 [chloroplast] + 0.0118793 prot_G01706 [chloroplast] + 0.0170967 prot_G01731 [chloroplast] + 0.0144323 prot_P56761 [chloroplast] + 0.00342562 prot_P56779 [chloroplast] + 0.00150243 prot_P56781 [chloroplast] + 0.0025454 prot_P56782 [chloroplast] + 0.00239724 prot_P56790 [chloroplast] + 0.00163125 prot_P60129 [chloroplast] + 0.00139477 prot_P61839 [chloroplast] + 0.00161446 prot_P62095 [chloroplast] + 0.00152104 prot_P62100 [chloroplast] + 0.00138054 prot_P62109 [chloroplast] + 0.00172321 prot_P62113 [chloroplast] => O2, oxygen [chloroplast] + 4 H+, proton [thylakoidLumen] + 2 Plastoquinol-9 [chloroplast]
   Genes: ATTanz_1_CG10190 and ATTanz_1_CG10540 and ATTanz_1_CG11260 and ATTanz_1_CG11450 and ATTanz_1_1G15490 and ATTanz_1_1G42390 and ATTanz_1_1G59910 and ATTanz_1_1G70640 and ATTanz_1_2G14190 and ATTanz_1_2G29960 and ATTanz_1_3G30260 and ATTanz_1_3G46540 and ATTanz_1_4G28350 and AtCg00070 and AtCg00080 and AtCg00220 and AtCg00270 and AtCg00300 and AtCg00550 and AtCg00560 and AtCg00570 and AtCg00580 and AtCg00690 and AtCg00700

1975. photosystem II, EC 1.10.3.9
   2 H2O, water [chloroplast] + 4 H+, proton [chloroplast] + 4 Photon [chloroplast] + 2 Plastoquinone-9 [chloroplast] + 0.00847227 prot_G00024 [chloroplast] + 0.00585607 prot_G00137 [chloroplast] + 0.00852701 prot_G00232 [chloroplast] + 0.0043989 prot_G00284 [chloroplast] + 0.00411388 prot_G00503 [chloroplast] + 0.00354605 prot_G00579 [chloroplast] + 0.0105973 prot_G00800 [chloroplast] + 0.00334461 prot_G00816 [chloroplast] + 0.00721216 prot_G01079 [chloroplast] + 0.0170967 prot_G01673 [chloroplast] + 0.0266649 prot_G01698 [chloroplast] + 0.0118793 prot_G01706 [chloroplast] + 0.0033811 prot_G01722 [chloroplast] + 0.0144323 prot_P56761 [chloroplast] + 0.00342562 prot_P56779 [chloroplast] + 0.00150243 prot_P56781 [chloroplast] + 0.0025454 prot_P56782 [chloroplast] + 0.00239724 prot_P56790 [chloroplast] + 0.00163125 prot_P60129 [chloroplast] + 0.00139477 prot_P61839 [chloroplast] + 0.00161446 prot_P62095 [chloroplast] + 0.00152104 prot_P62100 [chloroplast] + 0.00138054 prot_P62109 [chloroplast] + 0.00172321 prot_P62113 [chloroplast] => O2, oxygen [chloroplast] + 4 H+, proton [thylakoidLumen] + 2 Plastoquinol-9 [chloroplast]
   Genes: ATTanz_1_CG10190 and ATTanz_1_CG10540 and ATTanz_1_CG11250 and ATTanz_1_CG11460 and ATTanz_1_1G15490 and ATTanz_1_1G42390 and ATTanz_1_1G59910 and ATTanz_1_1G70640 and ATTanz_1_2G14190 and ATTanz_1_2G29960 and ATTanz_1_3G30260 and ATTanz_1_3G46540 and ATTanz_1_4G28350 and AtCg00070 and AtCg00080 and AtCg00220 and AtCg00270 and AtCg00300 and AtCg00550 and AtCg00560 and AtCg00570 and AtCg00580 and AtCg00690 and AtCg00700

1976. photosystem II, EC 1.10.3.9
   2 H2O, water [chloroplast] + 4 H+, proton [chloroplast] + 4 Photon [chloroplast] + 2 Plastoquinone-9 [chloroplast] + 0.00847227 prot_G00024 [chloroplast] + 0.00585607 prot_G00137 [chloroplast] + 0.00852701 prot_G00232 [chloroplast] + 0.0043989 prot_G00284 [chloroplast] + 0.00411388 prot_G00503 [chloroplast] + 0.00354605 prot_G00579 [chloroplast] + 0.0105973 prot_G00800 [chloroplast] + 0.00334461 prot_G00816 [chloroplast] + 0.00721216 prot_G01079 [chloroplast] + 0.0170967 prot_G01673 [chloroplast] + 0.0033811 prot_G01684 [chloroplast] + 0.0118793 prot_G01706 [chloroplast] + 0.014829 prot_G01779 [chloroplast] + 0.0144323 prot_P56761 [chloroplast] + 0.00342562 prot_P56779 [chloroplast] + 0.00150243 prot_P56781 [chloroplast] + 0.0025454 prot_P56782 [chloroplast] + 0.00239724 prot_P56790 [chloroplast] + 0.00163125 prot_P60129 [chloroplast] + 0.00139477 prot_P61839 [chloroplast] + 0.00161446 prot_P62095 [chloroplast] + 0.00152104 prot_P62100 [chloroplast] + 0.00138054 prot_P62109 [chloroplast] + 0.00172321 prot_P62113 [chloroplast] => O2, oxygen [chloroplast] + 4 H+, proton [thylakoidLumen] + 2 Plastoquinol-9 [chloroplast]
   Genes: ATTanz_1_CG10190 and ATTanz_1_CG10430 and ATTanz_1_CG11250 and ATTanz_1_CG11570 and ATTanz_1_1G15490 and ATTanz_1_1G42390 and ATTanz_1_1G59910 and ATTanz_1_1G70640 and ATTanz_1_2G14190 and ATTanz_1_2G29960 and ATTanz_1_3G30260 and ATTanz_1_3G46540 and ATTanz_1_4G28350 and AtCg00070 and AtCg00080 and AtCg00220 and AtCg00270 and AtCg00300 and AtCg00550 and AtCg00560 and AtCg00570 and AtCg00580 and AtCg00690 and AtCg00700

1977. photosystem II, EC 1.10.3.9
   2 H2O, water [chloroplast] + 4 H+, proton [chloroplast] + 4 Photon [chloroplast] + 2 Plastoquinone-9 [chloroplast] + 0.00847227 prot_G00024 [chloroplast] + 0.00585607 prot_G00137 [chloroplast] + 0.00852701 prot_G00232 [chloroplast] + 0.0043989 prot_G00284 [chloroplast] + 0.00411388 prot_G00503 [chloroplast] + 0.00354605 prot_G00579 [chloroplast] + 0.0105973 prot_G00800 [chloroplast] + 0.00334461 prot_G00816 [chloroplast] + 0.00721216 prot_G01079 [chloroplast] + 0.0266649 prot_G01696 [chloroplast] + 0.0118793 prot_G01726 [chloroplast] + 0.0170967 prot_G01731 [chloroplast] + 0.0033811 prot_G01765 [chloroplast] + 0.0144323 prot_P56761 [chloroplast] + 0.00342562 prot_P56779 [chloroplast] + 0.00150243 prot_P56781 [chloroplast] + 0.0025454 prot_P56782 [chloroplast] + 0.00239724 prot_P56790 [chloroplast] + 0.00163125 prot_P60129 [chloroplast] + 0.00139477 prot_P61839 [chloroplast] + 0.00161446 prot_P62095 [chloroplast] + 0.00152104 prot_P62100 [chloroplast] + 0.00138054 prot_P62109 [chloroplast] + 0.00172321 prot_P62113 [chloroplast] => O2, oxygen [chloroplast] + 4 H+, proton [thylakoidLumen] + 2 Plastoquinol-9 [chloroplast]
   Genes: ATTanz_1_CG10040 and ATTanz_1_CG10590 and ATTanz_1_CG11360 and ATTanz_1_CG11450 and ATTanz_1_1G15490 and ATTanz_1_1G42390 and ATTanz_1_1G59910 and ATTanz_1_1G70640 and ATTanz_1_2G14190 and ATTanz_1_2G29960 and ATTanz_1_3G30260 and ATTanz_1_3G46540 and ATTanz_1_4G28350 and AtCg00070 and AtCg00080 and AtCg00220 and AtCg00270 and AtCg00300 and AtCg00550 and AtCg00560 and AtCg00570 and AtCg00580 and AtCg00690 and AtCg00700

1978. photosystem II, EC 1.10.3.9
   2 H2O, water [chloroplast] + 4 H+, proton [chloroplast] + 4 Photon [chloroplast] + 2 Plastoquinone-9 [chloroplast] + 0.00847227 prot_G00024 [chloroplast] + 0.00585607 prot_G00137 [chloroplast] + 0.00852701 prot_G00232 [chloroplast] + 0.0043989 prot_G00284 [chloroplast] + 0.00411388 prot_G00503 [chloroplast] + 0.00354605 prot_G00579 [chloroplast] + 0.0105973 prot_G00800 [chloroplast] + 0.00334461 prot_G00816 [chloroplast] + 0.00721216 prot_G01079 [chloroplast] + 0.0266649 prot_G01696 [chloroplast] + 0.0033811 prot_G01722 [chloroplast] + 0.0118793 prot_G01726 [chloroplast] + 0.0167511 prot_G01767 [chloroplast] + 0.0144323 prot_P56761 [chloroplast] + 0.00342562 prot_P56779 [chloroplast] + 0.00150243 prot_P56781 [chloroplast] + 0.0025454 prot_P56782 [chloroplast] + 0.00239724 prot_P56790 [chloroplast] + 0.00163125 prot_P60129 [chloroplast] + 0.00139477 prot_P61839 [chloroplast] + 0.00161446 prot_P62095 [chloroplast] + 0.00152104 prot_P62100 [chloroplast] + 0.00138054 prot_P62109 [chloroplast] + 0.00172321 prot_P62113 [chloroplast] => O2, oxygen [chloroplast] + 4 H+, proton [thylakoidLumen] + 2 Plastoquinol-9 [chloroplast]
   Genes: ATTanz_1_CG10040 and ATTanz_1_CG10590 and ATTanz_1_CG11350 and ATTanz_1_CG11460 and ATTanz_1_1G15490 and ATTanz_1_1G42390 and ATTanz_1_1G59910 and ATTanz_1_1G70640 and ATTanz_1_2G14190 and ATTanz_1_2G29960 and ATTanz_1_3G30260 and ATTanz_1_3G46540 and ATTanz_1_4G28350 and AtCg00070 and AtCg00080 and AtCg00220 and AtCg00270 and AtCg00300 and AtCg00550 and AtCg00560 and AtCg00570 and AtCg00580 and AtCg00690 and AtCg00700

1979. photosystem II, EC 1.10.3.9
   2 H2O, water [chloroplast] + 4 H+, proton [chloroplast] + 4 Photon [chloroplast] + 2 Plastoquinone-9 [chloroplast] + 0.00847227 prot_G00024 [chloroplast] + 0.00585607 prot_G00137 [chloroplast] + 0.00852701 prot_G00232 [chloroplast] + 0.0043989 prot_G00284 [chloroplast] + 0.00411388 prot_G00503 [chloroplast] + 0.00354605 prot_G00579 [chloroplast] + 0.00334461 prot_G00816 [chloroplast] + 0.00721216 prot_G01079 [chloroplast] + 0.0106338 prot_G01365 [chloroplast] + 0.0266649 prot_G01696 [chloroplast] + 0.0118793 prot_G01706 [chloroplast] + 0.0033811 prot_G01722 [chloroplast] + 0.0167511 prot_G01767 [chloroplast] + 0.0144323 prot_P56761 [chloroplast] + 0.00342562 prot_P56779 [chloroplast] + 0.00150243 prot_P56781 [chloroplast] + 0.0025454 prot_P56782 [chloroplast] + 0.00239724 prot_P56790 [chloroplast] + 0.00163125 prot_P60129 [chloroplast] + 0.00139477 prot_P61839 [chloroplast] + 0.00161446 prot_P62095 [chloroplast] + 0.00152104 prot_P62100 [chloroplast] + 0.00138054 prot_P62109 [chloroplast] + 0.00172321 prot_P62113 [chloroplast] => O2, oxygen [chloroplast] + 4 H+, proton [thylakoidLumen] + 2 Plastoquinol-9 [chloroplast]
   Genes: ATTanz_1_CG10190 and ATTanz_1_CG10590 and ATTanz_1_CG11350 and ATTanz_1_CG11460 and ATTanz_1_1G15490 and ATTanz_1_1G42390 and ATTanz_1_1G59910 and ATTanz_1_1G70640 and ATTanz_1_2G14190 and ATTanz_1_2G29960 and ATTanz_1_3G30260 and ATTanz_1_4G28350 and ATTanz_1_5G66040 and AtCg00070 and AtCg00080 and AtCg00220 and AtCg00270 and AtCg00300 and AtCg00550 and AtCg00560 and AtCg00570 and AtCg00580 and AtCg00690 and AtCg00700

1980. photosystem II, EC 1.10.3.9
   2 H2O, water [chloroplast] + 4 H+, proton [chloroplast] + 4 Photon [chloroplast] + 2 Plastoquinone-9 [chloroplast] + 0.00847227 prot_G00024 [chloroplast] + 0.00585607 prot_G00137 [chloroplast] + 0.00852701 prot_G00232 [chloroplast] + 0.0043989 prot_G00284 [chloroplast] + 0.00411388 prot_G00503 [chloroplast] + 0.00354605 prot_G00579 [chloroplast] + 0.0105973 prot_G00800 [chloroplast] + 0.00334461 prot_G00816 [chloroplast] + 0.00721216 prot_G01079 [chloroplast] + 0.0118793 prot_G01706 [chloroplast] + 0.0170967 prot_G01731 [chloroplast] + 0.0033811 prot_G01765 [chloroplast] + 0.014829 prot_G01779 [chloroplast] + 0.0144323 prot_P56761 [chloroplast] + 0.00342562 prot_P56779 [chloroplast] + 0.00150243 prot_P56781 [chloroplast] + 0.0025454 prot_P56782 [chloroplast] + 0.00239724 prot_P56790 [chloroplast] + 0.00163125 prot_P60129 [chloroplast] + 0.00139477 prot_P61839 [chloroplast] + 0.00161446 prot_P62095 [chloroplast] + 0.00152104 prot_P62100 [chloroplast] + 0.00138054 prot_P62109 [chloroplast] + 0.00172321 prot_P62113 [chloroplast] => O2, oxygen [chloroplast] + 4 H+, proton [thylakoidLumen] + 2 Plastoquinol-9 [chloroplast]
   Genes: ATTanz_1_CG10190 and ATTanz_1_CG10430 and ATTanz_1_CG11360 and ATTanz_1_CG11450 and ATTanz_1_1G15490 and ATTanz_1_1G42390 and ATTanz_1_1G59910 and ATTanz_1_1G70640 and ATTanz_1_2G14190 and ATTanz_1_2G29960 and ATTanz_1_3G30260 and ATTanz_1_3G46540 and ATTanz_1_4G28350 and AtCg00070 and AtCg00080 and AtCg00220 and AtCg00270 and AtCg00300 and AtCg00550 and AtCg00560 and AtCg00570 and AtCg00580 and AtCg00690 and AtCg00700

1981. photosystem II, EC 1.10.3.9
   2 H2O, water [chloroplast] + 4 H+, proton [chloroplast] + 4 Photon [chloroplast] + 2 Plastoquinone-9 [chloroplast] + 0.00847227 prot_G00024 [chloroplast] + 0.00585607 prot_G00137 [chloroplast] + 0.00852701 prot_G00232 [chloroplast] + 0.0043989 prot_G00284 [chloroplast] + 0.00411388 prot_G00503 [chloroplast] + 0.00354605 prot_G00579 [chloroplast] + 0.0105973 prot_G00800 [chloroplast] + 0.00334461 prot_G00816 [chloroplast] + 0.00721216 prot_G01079 [chloroplast] + 0.0118793 prot_G01706 [chloroplast] + 0.0033811 prot_G01722 [chloroplast] + 0.0167511 prot_G01767 [chloroplast] + 0.014829 prot_G01779 [chloroplast] + 0.0144323 prot_P56761 [chloroplast] + 0.00342562 prot_P56779 [chloroplast] + 0.00150243 prot_P56781 [chloroplast] + 0.0025454 prot_P56782 [chloroplast] + 0.00239724 prot_P56790 [chloroplast] + 0.00163125 prot_P60129 [chloroplast] + 0.00139477 prot_P61839 [chloroplast] + 0.00161446 prot_P62095 [chloroplast] + 0.00152104 prot_P62100 [chloroplast] + 0.00138054 prot_P62109 [chloroplast] + 0.00172321 prot_P62113 [chloroplast] => O2, oxygen [chloroplast] + 4 H+, proton [thylakoidLumen] + 2 Plastoquinol-9 [chloroplast]
   Genes: ATTanz_1_CG10190 and ATTanz_1_CG10430 and ATTanz_1_CG11350 and ATTanz_1_CG11460 and ATTanz_1_1G15490 and ATTanz_1_1G42390 and ATTanz_1_1G59910 and ATTanz_1_1G70640 and ATTanz_1_2G14190 and ATTanz_1_2G29960 and ATTanz_1_3G30260 and ATTanz_1_3G46540 and ATTanz_1_4G28350 and AtCg00070 and AtCg00080 and AtCg00220 and AtCg00270 and AtCg00300 and AtCg00550 and AtCg00560 and AtCg00570 and AtCg00580 and AtCg00690 and AtCg00700

1982. photosystem II, EC 1.10.3.9
   2 H2O, water [chloroplast] + 4 H+, proton [chloroplast] + 4 Photon [chloroplast] + 2 Plastoquinone-9 [chloroplast] + 0.00847227 prot_G00024 [chloroplast] + 0.00585607 prot_G00137 [chloroplast] + 0.00852701 prot_G00232 [chloroplast] + 0.0043989 prot_G00284 [chloroplast] + 0.00411388 prot_G00503 [chloroplast] + 0.00354605 prot_G00579 [chloroplast] + 0.0105973 prot_G00800 [chloroplast] + 0.00334461 prot_G00816 [chloroplast] + 0.00721216 prot_G01079 [chloroplast] + 0.0118793 prot_G01575 [chloroplast] + 0.0266649 prot_G01619 [chloroplast] + 0.0170967 prot_G01673 [chloroplast] + 0.0033811 prot_G01684 [chloroplast] + 0.0144323 prot_P56761 [chloroplast] + 0.00342562 prot_P56779 [chloroplast] + 0.00150243 prot_P56781 [chloroplast] + 0.0025454 prot_P56782 [chloroplast] + 0.00239724 prot_P56790 [chloroplast] + 0.00163125 prot_P60129 [chloroplast] + 0.00139477 prot_P61839 [chloroplast] + 0.00161446 prot_P62095 [chloroplast] + 0.00152104 prot_P62100 [chloroplast] + 0.00138054 prot_P62109 [chloroplast] + 0.00172321 prot_P62113 [chloroplast] => O2, oxygen [chloroplast] + 4 H+, proton [thylakoidLumen] + 2 Plastoquinol-9 [chloroplast]
   Genes: ATTanz_1_CG10110 and ATTanz_1_CG10500 and ATTanz_1_CG11250 and ATTanz_1_CG11570 and ATTanz_1_1G15490 and ATTanz_1_1G42390 and ATTanz_1_1G59910 and ATTanz_1_1G70640 and ATTanz_1_2G14190 and ATTanz_1_2G29960 and ATTanz_1_3G30260 and ATTanz_1_3G46540 and ATTanz_1_4G28350 and AtCg00070 and AtCg00080 and AtCg00220 and AtCg00270 and AtCg00300 and AtCg00550 and AtCg00560 and AtCg00570 and AtCg00580 and AtCg00690 and AtCg00700

1983. photosystem II, EC 1.10.3.9
   2 H2O, water [chloroplast] + 4 H+, proton [chloroplast] + 4 Photon [chloroplast] + 2 Plastoquinone-9 [chloroplast] + 0.00847227 prot_G00024 [chloroplast] + 0.00585607 prot_G00137 [chloroplast] + 0.00852701 prot_G00232 [chloroplast] + 0.0043989 prot_G00284 [chloroplast] + 0.00411388 prot_G00503 [chloroplast] + 0.00354605 prot_G00579 [chloroplast] + 0.0105973 prot_G00800 [chloroplast] + 0.00334461 prot_G00816 [chloroplast] + 0.00721216 prot_G01079 [chloroplast] + 0.0118793 prot_G01575 [chloroplast] + 0.0033811 prot_G01684 [chloroplast] + 0.0266649 prot_G01696 [chloroplast] + 0.0170967 prot_G01717 [chloroplast] + 0.0144323 prot_P56761 [chloroplast] + 0.00342562 prot_P56779 [chloroplast] + 0.00150243 prot_P56781 [chloroplast] + 0.0025454 prot_P56782 [chloroplast] + 0.00239724 prot_P56790 [chloroplast] + 0.00163125 prot_P60129 [chloroplast] + 0.00139477 prot_P61839 [chloroplast] + 0.00161446 prot_P62095 [chloroplast] + 0.00152104 prot_P62100 [chloroplast] + 0.00138054 prot_P62109 [chloroplast] + 0.00172321 prot_P62113 [chloroplast] => O2, oxygen [chloroplast] + 4 H+, proton [thylakoidLumen] + 2 Plastoquinol-9 [chloroplast]
   Genes: ATTanz_1_CG10110 and ATTanz_1_CG10590 and ATTanz_1_CG11150 and ATTanz_1_CG11570 and ATTanz_1_1G15490 and ATTanz_1_1G42390 and ATTanz_1_1G59910 and ATTanz_1_1G70640 and ATTanz_1_2G14190 and ATTanz_1_2G29960 and ATTanz_1_3G30260 and ATTanz_1_3G46540 and ATTanz_1_4G28350 and AtCg00070 and AtCg00080 and AtCg00220 and AtCg00270 and AtCg00300 and AtCg00550 and AtCg00560 and AtCg00570 and AtCg00580 and AtCg00690 and AtCg00700

1984. photosystem II, EC 1.10.3.9
   2 H2O, water [chloroplast] + 4 H+, proton [chloroplast] + 4 Photon [chloroplast] + 2 Plastoquinone-9 [chloroplast] + 0.00847227 prot_G00024 [chloroplast] + 0.00585607 prot_G00137 [chloroplast] + 0.00852701 prot_G00232 [chloroplast] + 0.0043989 prot_G00284 [chloroplast] + 0.00411388 prot_G00503 [chloroplast] + 0.00354605 prot_G00579 [chloroplast] + 0.0105973 prot_G00800 [chloroplast] + 0.00334461 prot_G00816 [chloroplast] + 0.00721216 prot_G01079 [chloroplast] + 0.0118793 prot_G01575 [chloroplast] + 0.0266649 prot_G01619 [chloroplast] + 0.0170967 prot_G01731 [chloroplast] + 0.0033811 prot_G01765 [chloroplast] + 0.0144323 prot_P56761 [chloroplast] + 0.00342562 prot_P56779 [chloroplast] + 0.00150243 prot_P56781 [chloroplast] + 0.0025454 prot_P56782 [chloroplast] + 0.00239724 prot_P56790 [chloroplast] + 0.00163125 prot_P60129 [chloroplast] + 0.00139477 prot_P61839 [chloroplast] + 0.00161446 prot_P62095 [chloroplast] + 0.00152104 prot_P62100 [chloroplast] + 0.00138054 prot_P62109 [chloroplast] + 0.00172321 prot_P62113 [chloroplast] => O2, oxygen [chloroplast] + 4 H+, proton [thylakoidLumen] + 2 Plastoquinol-9 [chloroplast]
   Genes: ATTanz_1_CG10110 and ATTanz_1_CG10500 and ATTanz_1_CG11360 and ATTanz_1_CG11450 and ATTanz_1_1G15490 and ATTanz_1_1G42390 and ATTanz_1_1G59910 and ATTanz_1_1G70640 and ATTanz_1_2G14190 and ATTanz_1_2G29960 and ATTanz_1_3G30260 and ATTanz_1_3G46540 and ATTanz_1_4G28350 and AtCg00070 and AtCg00080 and AtCg00220 and AtCg00270 and AtCg00300 and AtCg00550 and AtCg00560 and AtCg00570 and AtCg00580 and AtCg00690 and AtCg00700

1985. photosystem II, EC 1.10.3.9
   2 H2O, water [chloroplast] + 4 H+, proton [chloroplast] + 4 Photon [chloroplast] + 2 Plastoquinone-9 [chloroplast] + 0.00847227 prot_G00024 [chloroplast] + 0.00585607 prot_G00137 [chloroplast] + 0.00852701 prot_G00232 [chloroplast] + 0.0043989 prot_G00284 [chloroplast] + 0.00411388 prot_G00503 [chloroplast] + 0.00354605 prot_G00579 [chloroplast] + 0.0105973 prot_G00800 [chloroplast] + 0.00334461 prot_G00816 [chloroplast] + 0.00721216 prot_G01079 [chloroplast] + 0.0118793 prot_G01575 [chloroplast] + 0.0266649 prot_G01619 [chloroplast] + 0.0033811 prot_G01722 [chloroplast] + 0.0167511 prot_G01767 [chloroplast] + 0.0144323 prot_P56761 [chloroplast] + 0.00342562 prot_P56779 [chloroplast] + 0.00150243 prot_P56781 [chloroplast] + 0.0025454 prot_P56782 [chloroplast] + 0.00239724 prot_P56790 [chloroplast] + 0.00163125 prot_P60129 [chloroplast] + 0.00139477 prot_P61839 [chloroplast] + 0.00161446 prot_P62095 [chloroplast] + 0.00152104 prot_P62100 [chloroplast] + 0.00138054 prot_P62109 [chloroplast] + 0.00172321 prot_P62113 [chloroplast] => O2, oxygen [chloroplast] + 4 H+, proton [thylakoidLumen] + 2 Plastoquinol-9 [chloroplast]
   Genes: ATTanz_1_CG10110 and ATTanz_1_CG10500 and ATTanz_1_CG11350 and ATTanz_1_CG11460 and ATTanz_1_1G15490 and ATTanz_1_1G42390 and ATTanz_1_1G59910 and ATTanz_1_1G70640 and ATTanz_1_2G14190 and ATTanz_1_2G29960 and ATTanz_1_3G30260 and ATTanz_1_3G46540 and ATTanz_1_4G28350 and AtCg00070 and AtCg00080 and AtCg00220 and AtCg00270 and AtCg00300 and AtCg00550 and AtCg00560 and AtCg00570 and AtCg00580 and AtCg00690 and AtCg00700

1986. photosystem II, EC 1.10.3.9
   2 H2O, water [chloroplast] + 4 H+, proton [chloroplast] + 4 Photon [chloroplast] + 2 Plastoquinone-9 [chloroplast] + 0.00847227 prot_G00024 [chloroplast] + 0.00585607 prot_G00137 [chloroplast] + 0.00852701 prot_G00232 [chloroplast] + 0.0043989 prot_G00284 [chloroplast] + 0.00411388 prot_G00503 [chloroplast] + 0.00354605 prot_G00579 [chloroplast] + 0.0105973 prot_G00800 [chloroplast] + 0.00334461 prot_G00816 [chloroplast] + 0.00721216 prot_G01079 [chloroplast] + 0.0106965 prot_G01588 [chloroplast] + 0.0033811 prot_G01664 [chloroplast] + 0.0170967 prot_G01673 [chloroplast] + 0.0266649 prot_G01698 [chloroplast] + 0.0144323 prot_P56761 [chloroplast] + 0.00342562 prot_P56779 [chloroplast] + 0.00150243 prot_P56781 [chloroplast] + 0.0025454 prot_P56782 [chloroplast] + 0.00239724 prot_P56790 [chloroplast] + 0.00163125 prot_P60129 [chloroplast] + 0.00139477 prot_P61839 [chloroplast] + 0.00161446 prot_P62095 [chloroplast] + 0.00152104 prot_P62100 [chloroplast] + 0.00138054 prot_P62109 [chloroplast] + 0.00172321 prot_P62113 [chloroplast] => O2, oxygen [chloroplast] + 4 H+, proton [thylakoidLumen] + 2 Plastoquinol-9 [chloroplast]
   Genes: ATTanz_1_CG10360 and ATTanz_1_CG10540 and ATTanz_1_CG11250 and ATTanz_1_CG11260 and ATTanz_1_1G15490 and ATTanz_1_1G42390 and ATTanz_1_1G59910 and ATTanz_1_1G70640 and ATTanz_1_2G14190 and ATTanz_1_2G29960 and ATTanz_1_3G30260 and ATTanz_1_3G46540 and ATTanz_1_4G28350 and AtCg00070 and AtCg00080 and AtCg00220 and AtCg00270 and AtCg00300 and AtCg00550 and AtCg00560 and AtCg00570 and AtCg00580 and AtCg00690 and AtCg00700

1987. photosystem II, EC 1.10.3.9
   2 H2O, water [chloroplast] + 4 H+, proton [chloroplast] + 4 Photon [chloroplast] + 2 Plastoquinone-9 [chloroplast] + 0.00847227 prot_G00024 [chloroplast] + 0.00585607 prot_G00137 [chloroplast] + 0.00852701 prot_G00232 [chloroplast] + 0.0043989 prot_G00284 [chloroplast] + 0.00411388 prot_G00503 [chloroplast] + 0.00354605 prot_G00579 [chloroplast] + 0.0105973 prot_G00800 [chloroplast] + 0.00334461 prot_G00816 [chloroplast] + 0.00721216 prot_G01079 [chloroplast] + 0.0106965 prot_G01588 [chloroplast] + 0.0266649 prot_G01698 [chloroplast] + 0.0033811 prot_G01740 [chloroplast] + 0.0167511 prot_G01767 [chloroplast] + 0.0144323 prot_P56761 [chloroplast] + 0.00342562 prot_P56779 [chloroplast] + 0.00150243 prot_P56781 [chloroplast] + 0.0025454 prot_P56782 [chloroplast] + 0.00239724 prot_P56790 [chloroplast] + 0.00163125 prot_P60129 [chloroplast] + 0.00139477 prot_P61839 [chloroplast] + 0.00161446 prot_P62095 [chloroplast] + 0.00152104 prot_P62100 [chloroplast] + 0.00138054 prot_P62109 [chloroplast] + 0.00172321 prot_P62113 [chloroplast] => O2, oxygen [chloroplast] + 4 H+, proton [thylakoidLumen] + 2 Plastoquinol-9 [chloroplast]
   Genes: ATTanz_1_CG10360 and ATTanz_1_CG10540 and ATTanz_1_CG11160 and ATTanz_1_CG11350 and ATTanz_1_1G15490 and ATTanz_1_1G42390 and ATTanz_1_1G59910 and ATTanz_1_1G70640 and ATTanz_1_2G14190 and ATTanz_1_2G29960 and ATTanz_1_3G30260 and ATTanz_1_3G46540 and ATTanz_1_4G28350 and AtCg00070 and AtCg00080 and AtCg00220 and AtCg00270 and AtCg00300 and AtCg00550 and AtCg00560 and AtCg00570 and AtCg00580 and AtCg00690 and AtCg00700

1988. photosystem II, EC 1.10.3.9
   2 H2O, water [chloroplast] + 4 H+, proton [chloroplast] + 4 Photon [chloroplast] + 2 Plastoquinone-9 [chloroplast] + 0.00847227 prot_G00024 [chloroplast] + 0.00585607 prot_G00137 [chloroplast] + 0.00852701 prot_G00232 [chloroplast] + 0.0043989 prot_G00284 [chloroplast] + 0.00411388 prot_G00503 [chloroplast] + 0.00354605 prot_G00579 [chloroplast] + 0.0105973 prot_G00800 [chloroplast] + 0.00334461 prot_G00816 [chloroplast] + 0.00721216 prot_G01079 [chloroplast] + 0.0106965 prot_G01588 [chloroplast] + 0.0266649 prot_G01698 [chloroplast] + 0.0170967 prot_G01717 [chloroplast] + 0.0033811 prot_G01765 [chloroplast] + 0.0144323 prot_P56761 [chloroplast] + 0.00342562 prot_P56779 [chloroplast] + 0.00150243 prot_P56781 [chloroplast] + 0.0025454 prot_P56782 [chloroplast] + 0.00239724 prot_P56790 [chloroplast] + 0.00163125 prot_P60129 [chloroplast] + 0.00139477 prot_P61839 [chloroplast] + 0.00161446 prot_P62095 [chloroplast] + 0.00152104 prot_P62100 [chloroplast] + 0.00138054 prot_P62109 [chloroplast] + 0.00172321 prot_P62113 [chloroplast] => O2, oxygen [chloroplast] + 4 H+, proton [thylakoidLumen] + 2 Plastoquinol-9 [chloroplast]
   Genes: ATTanz_1_CG10360 and ATTanz_1_CG10540 and ATTanz_1_CG11150 and ATTanz_1_CG11360 and ATTanz_1_1G15490 and ATTanz_1_1G42390 and ATTanz_1_1G59910 and ATTanz_1_1G70640 and ATTanz_1_2G14190 and ATTanz_1_2G29960 and ATTanz_1_3G30260 and ATTanz_1_3G46540 and ATTanz_1_4G28350 and AtCg00070 and AtCg00080 and AtCg00220 and AtCg00270 and AtCg00300 and AtCg00550 and AtCg00560 and AtCg00570 and AtCg00580 and AtCg00690 and AtCg00700

1989. photosystem II, EC 1.10.3.9
   2 H2O, water [chloroplast] + 4 H+, proton [chloroplast] + 4 Photon [chloroplast] + 2 Plastoquinone-9 [chloroplast] + 0.00847227 prot_G00024 [chloroplast] + 0.00585607 prot_G00137 [chloroplast] + 0.00852701 prot_G00232 [chloroplast] + 0.0043989 prot_G00284 [chloroplast] + 0.00411388 prot_G00503 [chloroplast] + 0.00354605 prot_G00579 [chloroplast] + 0.0105973 prot_G00800 [chloroplast] + 0.00334461 prot_G00816 [chloroplast] + 0.00721216 prot_G01079 [chloroplast] + 0.0118793 prot_G01589 [chloroplast] + 0.0266649 prot_G01619 [chloroplast] + 0.0033811 prot_G01664 [chloroplast] + 0.0167511 prot_G01767 [chloroplast] + 0.0144323 prot_P56761 [chloroplast] + 0.00342562 prot_P56779 [chloroplast] + 0.00150243 prot_P56781 [chloroplast] + 0.0025454 prot_P56782 [chloroplast] + 0.00239724 prot_P56790 [chloroplast] + 0.00163125 prot_P60129 [chloroplast] + 0.00139477 prot_P61839 [chloroplast] + 0.00161446 prot_P62095 [chloroplast] + 0.00152104 prot_P62100 [chloroplast] + 0.00138054 prot_P62109 [chloroplast] + 0.00172321 prot_P62113 [chloroplast] => O2, oxygen [chloroplast] + 4 H+, proton [thylakoidLumen] + 2 Plastoquinol-9 [chloroplast]
   Genes: ATTanz_1_CG10300 and ATTanz_1_CG10500 and ATTanz_1_CG11260 and ATTanz_1_CG11350 and ATTanz_1_1G15490 and ATTanz_1_1G42390 and ATTanz_1_1G59910 and ATTanz_1_1G70640 and ATTanz_1_2G14190 and ATTanz_1_2G29960 and ATTanz_1_3G30260 and ATTanz_1_3G46540 and ATTanz_1_4G28350 and AtCg00070 and AtCg00080 and AtCg00220 and AtCg00270 and AtCg00300 and AtCg00550 and AtCg00560 and AtCg00570 and AtCg00580 and AtCg00690 and AtCg00700